One subsystem of AGORA2 Mobiluncus curtisii ATCC 43063, a genome-scale metabolic model of Mobiluncus curtisii ATCC 43063, version 2.01: 6 reactions and 8 genes.
Reactions are grouped by the subsystem they have in other AGORA2 strains.

reaction | equation | compartment | EC | gene rule | PMID
L-arabinitol:NADP oxidoreductase | L-arabinitol + NADP+ <-> L-arabinose + H+ + NADPH | cytoplasm | 1.1.1.21 | g.2215.peg.809 | -
L-arabinose isomerase | L-arabinose <-> L-Ribulose | cytoplasm | 5.3.1.4 | g.2215.peg.974 | -
L-ribulose-5-phosphate 3-epimerase | L-Ribulose 5-phosphate <-> L-Xylulose 5-phosphate | cytoplasm | - | 548479.6.1642_38.peg | -
L-ribulose-phosphate 4-epimerase | L-Ribulose 5-phosphate <-> D-xylulose 5-phosphate(2-) | cytoplasm | 5.1.3.4 | g.2215.peg.1246 or g.2215.peg.291 | -
UDPglucoseNAD+ oxidoreductase | H2O + 2 NAD+ + UDPglucose <-> 3 H+ + 2 NADH + UDP-D-glucuronate | cytoplasm | 1.1.1.22 | g.2215.peg.608 | -
xylose isomerase | aldehydo-D-xylose <-> D-xylulose | cytoplasm | 5.3.1.5 | g.2215.peg.374 or g.2215.peg.1773 | -

Subsystem: Pentose and glucuronate interconversions